target_model_Cluster30_nrps (kaist-sbml/gem): Glycosaminoglycan degradation
Organism: an organism or community that the file does not name
3 reactions and 4 genes.

reaction | equation | compartment | EC | gene rule | PMID
R07807_c | H2O + (Gal)3(GlcNAc)2(S)2 ⇌ D-Galactose + (Gal)2(GlcNAc)2(S)2 | cytoplasm | - | SAP1_RS05390 | -
R07816_c | H2O + (GlcA)2(GlcNAc)2(S)2 ⇌ N-Acetyl-D-glucosamine + (GlcA)2(GlcNAc)1(S)2 | cytoplasm | - | SAP1_RS30930 or SAP1_RS10635 | -
acetyl-CoA:heparan-alpha-D-glucosaminide N-acetyltransferase | CoA + (GlcA)2(GlcNAc)2(S)2 ⇌ (GlcA)2(GlcN)1(GlcNAc)1(S)2 + Acetyl-CoA | cytoplasm | - | SAP1_RS06915 | -

Genes: SAP1_RS05390, SAP1_RS30930, SAP1_RS10635, SAP1_RS06915